One subsystem of Lactobacillus rhamnosus strain Lrh22 (Tjmoutinho/Lactobacillus), a genome-scale metabolic model of Lacticaseibacillus rhamnosus: 6 reactions and 1 gene.
The model file names no subsystems; reactions are grouped by the subsystem or pathway that their identifiers have in BiGG, VMH, KEGG or MetaCyc, so a group may be only a fragment of its pathway.

1. hydroxycinnamoyl-CoA:anthocyanidin 3,5-diglucoside 5-O-glucoside-6'''-O-hydroxycinnamoyltransferase, EC 2.3.1.153
   4-Coumaroyl-CoA + Pelargonin <-> CoA + Pelargonidin 3-O-beta-D-glucoside 5-O-(6-coumaroyl-beta-D-glucoside)  (cytosol)
   Genes: 47715_._144_._peg_._1643

2. hydroxycinnamoyl-CoA:anthocyanidin 3,5-diglucoside 5-O-glucoside-6'''-O-hydroxycinnamoyltransferase, EC 2.3.1.153
   Caffeoyl-CoA + Cyanin <-> CoA + Cyanidin 3-glucoside 5-caffeoylglucoside  (cytosol)
   Genes: 47715_._144_._peg_._1643

3. hydroxycinnamoyl-CoA:anthocyanidin 3,5-diglucoside 5-O-glucoside-6'''-O-hydroxycinnamoyltransferase, EC 2.3.1.153
   Caffeoyl-CoA + Delphin <-> CoA + Delphinidin 3-glucoside 5-caffoyl-glucoside  (cytosol)
   Genes: 47715_._144_._peg_._1643

4. hydroxycinnamoyl-CoA:anthocyanidin 3,5-diglucoside 5-O-glucoside-6'''-O-hydroxycinnamoyltransferase, EC 2.3.1.153
   4-Coumaroyl-CoA + Delphin <-> CoA + Delphinidin 3-O-beta-D-glucoside 5-O-(6-coumaroyl-beta-D-glucoside)  (cytosol)
   Genes: 47715_._144_._peg_._1643

5. hydroxycinnamoyl-CoA:anthocyanidin 3,5-diglucoside 5-O-glucoside-6'''-O-hydroxycinnamoyltransferase, EC 2.3.1.153
   Caffeoyl-CoA + Pelargonin <-> CoA + Pelargonidin 3-glucoside 5-caffeoylglucoside  (cytosol)
   Genes: 47715_._144_._peg_._1643

6. hydroxycinnamoyl-CoA:anthocyanidin 3,5-diglucoside 5-O-glucoside-6'''-O-hydroxycinnamoyltransferase, EC 2.3.1.153
   4-Coumaroyl-CoA + Cyanin <-> CoA + Cyanidin 3-O-beta-D-glucoside 5-O-(6-coumaroyl-beta-D-glucoside)  (cytosol)
   Genes: 47715_._144_._peg_._1643

Subsystem: Anthocyanin biosynthesis